A KEGG organism pathway
Organism: Alteromonas mediterranea DE1 (Prokaryotes > Bacteria > other Gammaproteobacteria > Alteromonas)
Projected from a reference pathway through KEGG orthologs, so not all of it need apply to this organism.

Reactions
- 1-Hydroxymethylnaphthalene => 1-Naphthaldehyde. 1-Hydroxymethylnaphthalene + NAD+ <=> 1-Naphthaldehyde + NADH + H+ (R06917, EC 1.1.1.1). Catalysed by S-(hydroxymethyl)glutathione dehydrogenase / alcohol dehydrogenase: amad1_15435.
- (2-Naphthyl)methanol => 2-Naphthaldehyde. (2-Naphthyl)methanol + NAD+ <=> 2-Naphthaldehyde + NADH + H+ (R06927, EC 1.1.1.1). Catalysed by S-(hydroxymethyl)glutathione dehydrogenase / alcohol dehydrogenase: amad1_15435.

This pathway is Naphthalene degradation - Alteromonas mediterranea DE1.
KEGG pathway amaa00626
Class: Metabolism > Xenobiotics biodegradation and metabolism
